Cardiolipin Biosynthesis CL(18:2(9Z,12Z)/20:5(5Z,8Z,11Z,14Z,17Z)/18:2(9Z,12Z)/18:0) (SMP0218372)

Organism: Homo sapiens
Category: Metabolite Pathway / Metabolic

Summary:
Cardiolipin (CL) is an important component of the inner mitochondrial membrane where it constitutes about 20% of the total lipid composition. It is essential for the optimal function of numerous enzymes that are involved in mitochondrial energy metabolism (Wikipedia). Cardiolipin biosynthesis occurs mainly in the mitochondria, but there also exists an alternative synthesis route for CDP-diacylglycerol that takes place in the endoplasmic reticulum. This second route may supplement this pathway. All membrane-localized enzymes are coloured dark green in the image. First, dihydroxyacetone phosphate (or glycerone phosphate) from glycolysis is used by the cytosolic enzyme glycerol-3-phosphate dehydrogenase [NAD(+)] to synthesize sn-glycerol 3-phosphate. Second, the mitochondrial outer membrane enzyme glycerol-3-phosphate acyltransferase esterifies an acyl-group to the sn-1 position of sn-glycerol 3-phosphate to form 1-acyl-sn-glycerol 3-phosphate (lysophosphatidic acid or LPA). Third, the enzyme 1-acyl-sn-glycerol-3-phosphate acyltransferase converts LPA into phosphatidic acid (PA or 1,2-diacyl-sn-glycerol 3-phosphate) by esterifying an acyl-group to the sn-2 position of the glycerol backbone. PA is then transferred to the inner mitochondrial membrane to continue cardiolipin synthesis. Fourth, magnesium-dependent phosphatidate cytidylyltransferase catalyzes the conversion of PA into CDP-diacylglycerol. Fifth, CDP-diacylglycerol--glycerol-3-phosphate 3-phosphatidyltransferase synthesizes phosphatidylglycerophosphate (PGP). Sixth, phosphatidylglycerophosphatase and protein-tyrosine phosphatase dephosphorylates PGP to form phosphatidylglycerol (PG). Last, cardiolipin synthase catalyzes the synthesis of cardiolipin by transferring a phosphatidyl group from a second CDP-diacylglycerol to PG. It requires a divalent metal cation cofactor.

References:
PMID 16678169, PMID 21173190, PMID 22409430, PMID 18238778, PMID 24549054, PMID 7772607, PMID 14702039, PMID 17974005